Path2Models BMID000000140860: Tetracycline biosynthesis
Organism: Myxococcus xanthus (strain DK 1622)
1 reaction and 5 genes.
The model assigns no subsystems; reactions are grouped by the KEGG pathway of their KEGG reaction, so a group may be only a fragment of its pathway. Arrows are two-way because the pipeline did not curate directions.

reaction | equation | compartment | EC | gene rule | PMID
Acetyl-CoA:carbon-dioxide ligase (ADP-forming) | H(+) + malonyl-CoA(5-) + ADP + phosphate ⇌ acetyl-CoA(4-) + ATP + bicarbonate | intracellular | 6.4.1.2 | accD [MXAN_2704] or MXAN_RS19640 [MXAN_4039] or MXAN_RS27110 [MXAN_5595] or accC [MXAN_5767] or accB [MXAN_5768] | -

Genes: accD, MXAN_RS19640, MXAN_RS27110, accC, accB